PS_utrecht_gapfilled_RCH2-fructose (NJPBioInfoProjects/bf768_final_project_psimiae_database): Nicotinate and nicotinamide metabolism
Organism: an organism or community that the file does not name
3 reactions.
The model file names no subsystems; reactions are grouped by the subsystem or pathway that their identifiers have in BiGG, VMH, KEGG or MetaCyc, so a group may be only a fragment of its pathway.

- Niacin + PRPP -> Nicotinate ribonucleotide + PPi in the cytosol. Nicotinate D-ribonucleotide:diphosphate phosphoribosyltransferase (EC 2.4.2.11), no gene assigned.
- Niacin + NH3 -> H2O + Nicotinamide in the cytosol. Nicotinamide amidohydrolase (EC 3.5.1.19, 3.5.1.4), no gene assigned.
- ADPribose + H+ + Nicotinamide -> NAD + H2O in the cytosol. NAD+ glycohydrolase (EC 3.2.2.6, 3.2.2.5), no gene assigned.